A KEGG organism pathway
Organism: Saccharolobus sp. E5-1-F (Prokaryotes > Archaea > Thermoproteota > Saccharolobus)
The steps and any description are KEGG's general ones. This genome's genes are matched to them by orthology.

[Reactions]
* Sulfate <=> Adenylyl sulfate. ATP + Sulfate <=> Diphosphate + Adenylyl sulfate (R00529, EC 2.7.7.4). Catalysed by sulfate adenylyltransferase: sat (GFS03_12960).
* 3'-Phosphoadenylyl sulfate => Sulfite. Thioredoxin + 3'-Phosphoadenylyl sulfate <=> Thioredoxin disulfide + Sulfite + Adenosine 3',5'-bisphosphate (R02021, EC 1.8.4.8). Catalysed by phosphoadenosine phosphosulfate reductase: GFS03_12965.
* Thiosulfate => Tetrathionate. 2 Thiosulfate + Decylubiquinone <=> Tetrathionate + Decylubiquinol (R07177, EC 1.8.5.2). Catalysed by thiosulfate dehydrogenase (quinone) small subunit: GFS03_05415; thiosulfate dehydrogenase (quinone) large subunit: GFS03_12230, GFS03_05420.
* Sulfur => Hydrogen sulfide. Sulfur + Reduced acceptor <=> Hydrogen sulfide + Acceptor (R03533). Catalysed by sulfur reductase molybdopterin subunit: GFS03_05310; sulfur reductase FeS subunit: GFS03_05305; sulfur reductase membrane anchor: GFS03_05300.
* O-Succinyl-L-homoserine + Hydrogen sulfide => Succinate + L-Homocysteine. O-Succinyl-L-homoserine + Hydrogen sulfide <=> L-Homocysteine + Succinate (R01288, EC 2.5.1.48). Catalysed by cystathionine gamma-synthase: GFS03_02375.
* Hydrogen sulfide => Polysulfide. n Hydrogen sulfide + n Quinone <=> Polysulfide + n Hydroquinone (R10152, EC 1.8.5.4). Catalysed by sulfide:quinone oxidoreductase: GFS03_12990, GFS03_00910, GFS03_01895.
* Methanethiol => Hydrogen sulfide. Methanethiol + Oxygen + H2O <=> Hydrogen sulfide + Formaldehyde + Hydrogen peroxide (R01851, EC 1.8.3.4). Catalysed by methanethiol oxidase: GFS03_13145.
* Thiosulfate => Sulfite. Thiosulfate + Cyanide ion <=> Sulfite + Thiocyanate (R01931, EC 2.8.1.1). Catalysed by thiosulfate/3-mercaptopyruvate sulfurtransferase: GFS03_12980, GFS03_06820.
* Methanesulfonic acid => Sulfite. Methanesulfonic acid + NADH + H+ + Oxygen <=> Formaldehyde + NAD+ + Sulfite + H2O (R09513, EC 1.14.13.111). Catalysed by toluene monooxygenase system ferredoxin subunit: GFS03_03535.

This pathway is Sulfur metabolism - Saccharolobus sp. E5-1-F.
KEGG pathway sule00920
Class: Metabolism > Energy metabolism

[Modules complete in this genome]
* Sulfur reduction, sulfur => sulfide (M00986)
